One subsystem of B_wexlerae (DriesClose/Validation-PaRMMoSaHN), a genome-scale metabolic model of an organism or community that the file does not name: 13 reactions and 5 genes.

1. carbonate hydro-lyase (carbon-dioxide-forming), EC 4.2.1.1
   H+ + H2CO3 ⇌ H2O + CO2  (cytosol)

2. (S)-malate:NAD+ oxidoreductase (decarboxylating), EC 1.1.1.38
   NAD + L-Malate → CO2 + Pyruvate + NADH  (cytosol)
   Genes: KMAKEL_03275

3. ATP:pyruvate,phosphate phosphotransferase, EC 2.7.9.1
   Phosphate + Pyruvate + ATP → PPi + 2 H+ + AMP + Phosphoenolpyruvate  (cytosol)
   Genes: KMAKEL_18195

4. phosphate:oxaloacetate carboxy-lyase (adding phosphate;phosphoenolpyruvate-forming), EC 4.1.1.31
   H2O + CO2 + Phosphoenolpyruvate → Phosphate + H+ + Oxaloacetate  (cytosol)

5. oxaloacetate carboxy-lyase (pyruvate-forming), EC 4.1.1.112, 4.1.1.3, 7.2.4.2
   H+ + Oxaloacetate → CO2 + Pyruvate  (cytosol)
   Genes: (KMAKEL_21525 and KMAKEL_21530) or KMAKEL_03275

6. L-Alanine:2-oxoglutarate aminotransferase, EC 2.6.1.2
   2-Oxoglutarate + L-Alanine ⇌ Pyruvate + L-Glutamate  (cytosol)
   Genes: KMAKEL_08250

7. L-Aspartate:2-oxoglutarate aminotransferase, EC 2.6.1.1
   2-Oxoglutarate + L-Aspartate ⇌ L-Glutamate + Oxaloacetate  (cytosol)
   Genes: KMAKEL_08250

8. L-Phenylalanine:2-oxoglutarate aminotransferase, EC 2.6.1.1, 2.6.1.57, 2.6.1.27
   2-Oxoglutarate + L-Phenylalanine ⇌ L-Glutamate + Phenylpyruvate  (cytosol)
   Genes: KMAKEL_08250

9. L-Tyrosine:2-oxoglutarate aminotransferase, EC 2.6.1.1
   2-Oxoglutarate + L-Tyrosine ⇌ L-Glutamate + p-hydroxyphenylpyruvate  (cytosol)
   Genes: KMAKEL_08250

10. L-Cysteine:2-oxoglutarate aminotransferase, EC 2.6.1.1
   2-Oxoglutarate + L-Cysteine ⇌ L-Glutamate + Mercaptopyruvate  (cytosol)
   Genes: KMAKEL_08250

11. L-Cysteate:2-oxoglutarate aminotransferase, EC 2.6.1.1
   2-Oxoglutarate + L-Cysteate ⇌ L-Glutamate + 3-Sulfopyruvate  (cytosol)
   Genes: KMAKEL_08250

12. 3-Sulfino-L-alanine:2-oxoglutarate aminotransferase, EC 2.6.1.1
   2-Oxoglutarate + 3-Sulfinoalanine ⇌ L-Glutamate + 3-Sulfinopyruvate  (cytosol)
   Genes: KMAKEL_08250

13. L-erythro-4-Hydroxyglutamate:2-oxoglutarate aminotransferase, EC 2.6.1.1
   2-Oxoglutarate + (2S,4R)-2-amino-4-hydroxypentanedioate ⇌ L-Glutamate + (2R)-2-hydroxy-4-oxopentanedioate  (cytosol)
   Genes: KMAKEL_08250

Genes: KMAKEL_18195, KMAKEL_03275, KMAKEL_21525, KMAKEL_21530, KMAKEL_08250

Subsystem: C4 photosynthetic carbon assimilation cycle, NAD-ME type